SRR9206111.asm1 (Gibbons-Lab/2021_microbiome_course_data): Alternate Carbon and Nitrogen source, Amines and Polyamines Metabolism
Organism: an organism or community that the file does not name
6 reactions and 1 gene.
The model file names no subsystems; reactions are grouped by the subsystem or pathway that their identifiers have in BiGG, VMH, KEGG or MetaCyc, so a group may be only a fragment of its pathway.

- Betaine aldehyde + H2O + NADP+ → Glycine betaine + 2 H+ + NADPH in the cytosol. Betaine-aldehyde dehydrogenase (EC 1.2.1.8), no gene assigned.
- Choline sulfate + H2O → Choline + H+ + Sulfate in the cytosol. CHOLINE-SULFATASE-RXN (EC 3.1.6.6), encoded by k141_388_7.
- L-Carnitine + NAD+ → 3 dehydrocarnitine + H+ + NADH in the cytosol. Carnitine 3 dehydrogenase, no gene assigned.
- 3 dehydrocarnitine + Succinyl-CoA → 3 dehydrocarnitine coenzyme A + Succinate in the cytosol. 3 oxoacid CoA transferase  Succinyl CoA dehydrocarnitine, no gene assigned.
- CoA + 3 dehydrocarnitine coenzyme A ⇌ Acetyl-CoA + Glycine betaine coenzyme A in the cytosol. Glycine betaine CoA C acetyltransferase, no gene assigned.
- Glycine betaine coenzyme A + H2O → CoA + Glycine betaine + H+ in the cytosol. Glycine betaine CoA thioesterase, no gene assigned.